Path2Models BMID000000140911: Phenylpropanoid biosynthesis
Organism: Haloarcula hispanica (strain ATCC 33960 / DSM 4426 / JCM 8911 / NBRC 102182 / NCIMB 2187 / VKM B-1755)
6 reactions and 4 genes.
The model assigns no subsystems; reactions are grouped by the KEGG pathway of their KEGG reaction, so a group may be only a fragment of its pathway. Arrows are two-way because the pipeline did not curate directions.

- 4-hydroxycinnamyl alcohol <=> p-hydroxyphenyl lignin in the intracellular. Donor:hydrogen-peroxide oxidoreductase (EC 1.11.1.21, 1.11.1.7), encoded by katG.
- coniferol <=> guaiacyl lignin in the intracellular. Donor:hydrogen-peroxide oxidoreductase (EC 1.11.1.21, 1.11.1.7), encoded by katG.
- sinapyl alcohol <=> syringal lignin in the intracellular. Donor:hydrogen-peroxide oxidoreductase (EC 1.11.1.21, 1.11.1.7), encoded by katG.
- H2O + cis-beta-D-glucosyl-2-hydroxycinnamate <=> cis-2-coumarate + D-glucopyranose in the intracellular. beta-D-Glucosyl-2-coumarinate glucohydrolase (EC 3.2.1.21), encoded by HAH_RS04490 or HAH_RS08350.
- H2O + coumarin <=> H(+) + cis-2-coumarate in the intracellular. R04999, no gene assigned.
- H(+) + S-adenosyl-L-homocysteine + feruloyl-CoA <=> S-adenosyl-L-methionine + caffeoyl-CoA in the intracellular. S-Adenosyl-L-methionine:caffeoyl-CoA 3-O-methyltransferase (EC 2.1.1.104), encoded by MetaCyc_GIY3_1848_MONOMER.

Genes: katG, HAH_RS04490, HAH_RS08350, MetaCyc_GIY3_1848_MONOMER